A KEGG organism pathway
Organism: Candidatus Palibaumannia cicadellinicola BGSS (Prokaryotes > Bacteria > other Gammaproteobacteria > Palibaumannia)
The steps and any description are KEGG's general ones. This genome's genes are matched to them by orthology.
Only part of this genome's gene assignments is listed here.

Interactions and regulation (reference wiring, genes placed by orthology):
  beta-Lactam antibiotics inhibits IM45_541 [mrdA] and IM45_1153 [ftsI].

Genes:
  IM45_1153: Cell division protein FtsI [K03587; EC 3.4.16.4]
  IM45_541: Penicillin-binding protein 2 (PBP-2) [K05515; EC 3.4.16.4]

Name of this pathway: beta-Lactam resistance - Candidatus Palibaumannia cicadellinicola BGSS
KEGG pathway bcib01501
Class: Human Diseases > Drug resistance: antimicrobial
